KBase model GCF_000832305.1: Folate biosynthesis
Organism: Cupriavidus basilensis
15 reactions and 11 genes.
The model file names no subsystems; reactions are grouped by the subsystem or pathway that their identifiers have in BiGG, VMH, KEGG or MetaCyc, so a group may be only a fragment of its pathway.

- NADP + Tetrahydrobiopterin ⇌ NADPH + H+ + 6-Lactoyl-5,6,7,8-tetrahydropterin in the cytosol. Tetrahydrobiopterin:NADP+ oxidoreductase (EC 1.1.1.153), encoded by RR42_RS28970.
- NADP + 6-Lactoyl-5,6,7,8-tetrahydropterin ⇌ NADPH + H+ + 6-Pyruvoyltetrahydropterin in the cytosol. 6-Lactoyl-5,6,7,8-tetrahydropterin:NADP+ 2'-oxidoreductase (EC 1.1.1.153, 1.1.1.220), encoded by RR42_RS28970.
- L-Glutamine + Chorismate ⇌ L-Glutamate + ADC in the cytosol. chorismate:L-glutamine aminotransferase (EC 2.6.1.85), encoded by RR42_RS18300 or RR42_RS18300 or RR42_RS17265.
- ATP + L-Glutamate + Dihydropteroate → ADP + Phosphate + H+ + Dihydrofolate in the cytosol. 7,8-dihydropteroate:L-glutamate ligase (ADP-forming) (EC 6.3.2.12, 6.3.2.17), encoded by RR42_RS14340.
- ATP + L-Glutamate + Tetrahydrofolate → ADP + Phosphate + H+ + THF-L-glutamate in the cytosol. Tetrahydrofolate:L-glutamate gamma-ligase (ADP-forming) (EC 6.3.2.17), encoded by RR42_RS14340.
- ADC → Pyruvate + H+ + ABEE in the cytosol. 4-amino-4-deoxychorismate pyruvate-lyase (EC 4.1.3.38), encoded by RR42_RS16495 and RR42_RS17265.
- ABEE + 2-Amino-4-hydroxy-6-hydroxymethyl-7-8-dihydropteridinediphosphate → PPi + H+ + Dihydropteroate in the cytosol. 2-amino-4-hydroxy-6-hydroxymethyl-7,8-dihydropteridine-diphosphate:4-aminobenzoate 2-amino-4-hydroxydihydropteridine-6-methenyltransferase (EC 2.5.1.15), encoded by RR42_RS13480.
- ABEE + 6-hydroxymethyl dihydropterin ⇌ H2O + Dihydropteroate in the cytosol. 2-amino-4-hydroxy-6-hydroxymethyl-7,8-dihydropteridine:4-aminobenzoate 2-amino-4-hydroxydihydropteridine-6-methenyltransferase (EC 2.5.1.15), encoded by RR42_RS13480.
- H2O + GTP → Formamidopyrimidine nucleoside triphosphate in the cytosol. GTP 8,9-hydrolase (EC 3.5.4.16), encoded by RR42_RS34345 or RR42_RS15000.
- H2O + Formamidopyrimidine nucleoside triphosphate ⇌ Formate + H+ + 2,5-Diaminopyrimidine nucleoside triphosphate in the cytosol. formamidopyrimidine nucleoside triphosphate amidohydrolase (EC 3.5.4.16), encoded by RR42_RS34345 or RR42_RS15000.
- 2,5-Diaminopyrimidine nucleoside triphosphate ⇌ 2,5-Diamino-6-(5'-triphosphoryl-3',4'-trihydroxy-2'-oxopentyl)- amino-4-oxopyrimidine in the cytosol. 2,5-Diaminopyrimidine nucleoside triphosphate mutase (EC 3.5.4.16), encoded by RR42_RS34345 or RR42_RS15000.
- 2,5-Diamino-6-(5'-triphosphoryl-3',4'-trihydroxy-2'-oxopentyl)- amino-4-oxopyrimidine → H2O + 7,8-Dihydroneopterin 3'-triphosphate in the cytosol. 2-Amino-4-hydroxy-6-(erythro-1,2,3-trihydroxypropyl) dihydropteridine triphosphate hydrolase (EC 3.5.4.16), encoded by RR42_RS34345 or RR42_RS15000.
- 3 H2O + 7,8-Dihydroneopterin 3'-triphosphate → 3 Phosphate + 3 H+ + Dihydroneopterin in the cytosol. 2-Amino-4-hydroxy-6-(erythro-1,2,3-trihydroxypropyl) dihydropteridine triphosphate phosphohydrolase (alkaline optimum) (EC 3.1.3.1), encoded by RR42_RS36805.
- Dihydroneopterin ⇌ Glycolaldehyde + 6-hydroxymethyl dihydropterin in the cytosol. 2-amino-4-hydroxy-6-(D-erythro-1,2,3-trihydroxypropyl)-7,8-dihydropteridine glycolaldehyde-lyase (EC 4.1.2.25), encoded by RR42_RS01440.
- ATP + 6-hydroxymethyl dihydropterin ⇌ AMP + H+ + 2-Amino-4-hydroxy-6-hydroxymethyl-7-8-dihydropteridinediphosphate in the cytosol. ATP:2-amino-4-hydroxy-6-hydroxymethyl-7,8-dihydropteridine 6'-pyrophosphotransferase (EC 2.7.6.3), encoded by RR42_RS17240.

Genes: RR42_RS13480, RR42_RS01440, RR42_RS34345, RR42_RS15000, RR42_RS28970, RR42_RS17240, RR42_RS36805, RR42_RS16495, RR42_RS17265, RR42_RS18300, RR42_RS14340